D3R19 (sirno/niche_expansion_data): Valine, leucine, and isoleucine metabolism
Organism: an organism or community that the file does not name
19 reactions and 17 genes.
The model file names no subsystems; reactions are grouped by the subsystem or pathway that their identifiers have in BiGG, VMH, KEGG or MetaCyc, so a group may be only a fragment of its pathway.

1. 3-hydroxyisobutyryl-CoA hydrolase, EC 3.1.2.4
   H2O + (S)-3-Hydroxyisobutyryl-CoA -> CoA + H+ + 3-Hydroxy-2-methylpropanoate  (cytosol)

2. Acetolactate synthase, EC 2.2.1.6
   H+ + 2 Pyruvate -> (S)-2-Acetolactate + CO2  (cytosol)
   Genes: SEED_fig_6666666_289145_peg_2240 or SEED_fig_6666666_289145_peg_2241 or (SEED_fig_6666666_289145_peg_2240 and SEED_fig_6666666_289145_peg_2241)

3. Ketol-acid reductoisomerase (2,3-dihydroxy-3-methylbutanoate), EC 1.1.1.86
   (R)-2,3-Dihydroxy-3-methylbutanoate + NADP+ <-> (S)-2-Acetolactate + H+ + NADPH  (cytosol)
   Genes: SEED_fig_6666666_289145_peg_2239

4. Acyl CoA dehydrogenase  isobutyryl CoA, EC 1.3.99.2
   O2 + 2 Isobutyryl-CoA -> 2 H2O + 2 2-Methylprop-2-enoyl-CoA  (cytosol)
   Genes: SEED_fig_6666666_289145_peg_1418 or SEED_fig_6666666_289145_peg_404

5. Dihydroxy-acid dehydratase (2,3-dihydroxy-3-methylbutanoate), EC 4.2.1.9
   (R)-2,3-Dihydroxy-3-methylbutanoate -> 3-Methyl-2-oxobutanoate + H2O  (cytosol)
   Genes: SEED_fig_6666666_289145_peg_2242

6. 2-isopropylmalate synthase, EC 2.3.3.13
   3-Methyl-2-oxobutanoate + Acetyl-CoA + H2O -> 3-Carboxy-3-hydroxy-4-methylpentanoate + CoA + H+  (cytosol)
   Genes: SEED_fig_6666666_289145_peg_2210

7. 2-isopropylmalate hydratase, EC 4.2.1.33
   2-Isopropylmaleate + H2O <-> 3-Carboxy-3-hydroxy-4-methylpentanoate  (cytosol)
   Genes: SEED_fig_6666666_289145_peg_2211 or (SEED_fig_6666666_289145_peg_2211 and SEED_fig_6666666_289145_peg_2212)

8. Valine dehydrogenase, EC 1.4.1.23, 1.4.1.9
   H2O + NAD+ + L-Valine <-> 3-Methyl-2-oxobutanoate + H+ + NADH + Ammonium  (cytosol)
   Genes: SEED_fig_6666666_289145_peg_2379

9. Valine transaminase, EC 2.6.1.6
   2-Oxoglutarate + L-Valine <-> 3-Methyl-2-oxobutanoate + L-Glutamate  (cytosol)
   Genes: SEED_fig_6666666_289145_peg_104 or SEED_fig_6666666_289145_peg_1284 or SEED_fig_6666666_289145_peg_1547

10. Isoleucine transaminase, EC 2.6.1.42
   2-Oxoglutarate + L-Isoleucine <-> (S)-3-Methyl-2-oxopentanoate + L-Glutamate  (cytosol)
   Genes: SEED_fig_6666666_289145_peg_104 or SEED_fig_6666666_289145_peg_1284 or SEED_fig_6666666_289145_peg_1547

11. Leucine transaminase, EC 2.6.1.67
   2-Oxoglutarate + L-Leucine <-> 4-Methyl-2-oxopentanoate + L-Glutamate  (cytosol)
   Genes: SEED_fig_6666666_289145_peg_104 or SEED_fig_6666666_289145_peg_1284 or SEED_fig_6666666_289145_peg_1547

12. L leucine dehydrogenase, EC 1.4.1.9
   H2O + L-Leucine + NAD+ <-> 4-Methyl-2-oxopentanoate + H+ + NADH + Ammonium  (cytosol)
   Genes: SEED_fig_6666666_289145_peg_2379

13. 3-isopropylmalate dehydrogenase, EC 1.1.1.85
   3-Carboxy-2-hydroxy-4-methylpentanoate + NAD+ -> 3-Carboxy-4-methyl-2-oxopentanoate + H+ + NADH  (cytosol)
   Genes: SEED_fig_6666666_289145_peg_2213

14. 2-Oxo-4-methyl-3-carboxypentanoate decarboxylation, EC 1.1.1.85
   3-Carboxy-4-methyl-2-oxopentanoate + H+ -> 4-Methyl-2-oxopentanoate + CO2  (cytosol)
   Genes: none (spontaneous)

15. 3-isopropylmalate dehydratase, EC 4.2.1.33
   3-Carboxy-2-hydroxy-4-methylpentanoate <-> 2-Isopropylmaleate + H2O  (cytosol)
   Genes: SEED_fig_6666666_289145_peg_2211 or (SEED_fig_6666666_289145_peg_2211 and SEED_fig_6666666_289145_peg_2212)

16. L-threonine deaminase, EC 4.3.1.19
   L-Threonine -> 2-Oxobutanoate + Ammonium  (cytosol)
   Genes: SEED_fig_6666666_289145_peg_119 or SEED_fig_6666666_289145_peg_2238 or SEED_fig_6666666_289145_peg_2428

17. 2-aceto-2-hydroxybutanoate synthase, EC 2.2.1.6
   2-Oxobutanoate + H+ + Pyruvate -> (S)-2-Aceto-2-hydroxybutanoate + CO2  (cytosol)
   Genes: SEED_fig_6666666_289145_peg_2240 or SEED_fig_6666666_289145_peg_2241 or (SEED_fig_6666666_289145_peg_2240 and SEED_fig_6666666_289145_peg_2241)

18. Ketol-acid reductoisomerase (2-Acetolactate), EC 1.1.1.86
   (S)-2-Aceto-2-hydroxybutanoate + H+ + NADPH <-> (R)-2,3-Dihydroxy-3-methylpentanoate + NADP+  (cytosol)
   Genes: SEED_fig_6666666_289145_peg_2239

19. Dihydroxy-acid dehydratase (2,3-dihydroxy-3-methylpentanoate), EC 4.2.1.9
   (R)-2,3-Dihydroxy-3-methylpentanoate -> (S)-3-Methyl-2-oxopentanoate + H2O  (cytosol)
   Genes: SEED_fig_6666666_289145_peg_2242